One subsystem of Path2Models BMID000000140404, a genome-scale metabolic model of Rattus norvegicus: 2 reactions and 3 genes.
The model assigns no subsystems; reactions are grouped by the KEGG pathway of their KEGG reaction, so a group may be only a fragment of its pathway. Arrows are two-way because the pipeline did not curate directions.

- H(+) + CMP + Diacylglyceryl-2-aminoethylphosphonate <-> 1,2-diacyl-sn-glycerol + CMP-2-aminoethylphosphonate in the intracellular. CMP-2-aminoethylphosphonate:1,2-diacylglycerol ethanolaminephosphotransferase (EC 2.7.8.1), encoded by Cept1 or Selenoi.
- H(+) + diphosphate(3-) + CMP-2-aminoethylphosphonate <-> (2-aminoethyl)phosphonic acid zwitterion + CTP(3-) in the intracellular. CTP:ethanolamine-phosphate cytidylyltransferase (EC 2.7.7.14), encoded by Pcyt2.

Subsystem: Phosphonate and phosphinate metabolism